649756.0 (lanl/friendlyNets): Cysteine and methionine metabolism
Organism: Anaerostipes hadrus
18 reactions and 16 genes.
The model file names no subsystems; reactions are grouped by the subsystem or pathway that their identifiers have in BiGG, VMH, KEGG or MetaCyc, so a group may be only a fragment of its pathway.

1. acetyl-CoA:L-serine O-acetyltransferase (rxn00423_c0), EC 2.3.1.30
   Acetyl-CoA + L-Serine -> CoA + O-Acetyl-L-serine  (cytosol)
   Genes: CBL38656.1 or CBL39383.1

2. O3-acetyl-L-serine:hydrogen-sulfide 2-amino-2-carboxyethyltransferase (rxn00649_c0), EC 2.5.1.47, 2.5.1.65
   H2S + O-Acetyl-L-serine -> Acetate + L-Cysteine  (cytosol)
   Genes: CBL39870.1 or CBL38868.1

3. O-Acetyl-L-homoserine succinate-lyase (adding cysteine) (rxn02302_c0), EC 2.5.1.48
   L-Cysteine + O-Acetyl-L-homoserine <-> Acetate + H+ + Cystathionine  (cytosol)
   Genes: CBL38860.1

4. RXN-721 (rxn28338_c0)
   L-Cysteine + O-Acetyl-L-homoserine <-> (2R)-2-azaniumyl-4-{[(2R)-2-azaniumyl-2-carboxylatoethyl]sulfanyl}butanoate + Acetate + H+  (cytosol)
   Genes: CBL38860.1

5. O-Succinyl-L-homoserine succinate-lyase (adding cysteine) (rxn15395_c0), EC 2.5.1.48, 4.2.99.9
   L-Cysteine + O-Succinyl-L-homoserine <-> Succinate + H+ + (2R)-2-azaniumyl-4-{[(2R)-2-azaniumyl-2-carboxylatoethyl]sulfanyl}butanoate  (cytosol)
   Genes: CBL37449.1 or CBL38860.1

6. L-Cysteine:2-oxoglutarate aminotransferase (rxn00647_c0), EC 2.6.1.1, 2.6.1.3
   2-Oxoglutarate + L-Cysteine <-> Mercaptopyruvate + L-Glutamate  (cytosol)
   Genes: CBL39408.1 or CBL37534.1 or CBL37861.1

7. Methylthioadenosine methylthioribohydrolase (rxn01021_c0), EC 3.2.2.16, 3.2.2.9
   5-Methylthioadenosine + H2O <-> Adenine + 5-Methylthio-D-ribose  (cytosol)
   Genes: CBL37239.1 and CBL37239.1

8. S-Adenosyl-L-homocysteine homocysteinylribohydrolase (rxn00143_c0), EC 3.2.2.9
   H2O + S-Adenosyl-homocysteine <-> Adenine + S-Ribosylhomocysteine  (cytosol)
   Genes: CBL37239.1

9. O-acetyl-L-homoserine acetate-lyase (L-homocysteine forming) (rxn06078_c0)
   O-Acetyl-L-homoserine + H2S2O3 + trdrd -> Acetate + H+ + Sulfite + Homocysteine + trdox  (cytosol)
   Genes: CBL37449.1

10. S-Adenosyl-L-methionine:L-homocysteine S-methyltransferase (rxn00452_c0), EC 2.1.1.10
   S-Adenosyl-L-methionine + Homocysteine -> L-Methionine + S-Adenosyl-homocysteine + H+  (cytosol)
   Genes: CBL37543.1

11. S-Adenosyl-L-homocysteine hydrolase (rxn00141_c0), EC 3.3.1.1
   H2O + S-Adenosyl-homocysteine -> Homocysteine + Adenosine  (cytosol)

12. 5-Methyltetrahydropteroyltri-L-glutamate:L-homocysteine S-methyltransferase (rxn03052_c0), EC 2.1.1.14
   Homocysteine + 5-Methyltetrahydropteroyltri-L-glutamate <-> L-Methionine + Tetrahydropteroyltri-L-glutamate  (cytosol)
   Genes: CBL38272.1

13. ATP:L-methionine S-adenosyltransferase (rxn00126_c0), EC 2.5.1.6
   H2O + ATP + L-Methionine -> Phosphate + PPi + S-Adenosyl-L-methionine + H+  (cytosol)
   Genes: CBL37304.1

14. 5-Methyltetrahydrofolate:L-homocysteine S-methyltransferase (rxn00693_c0), EC 2.1.1.13
   Homocysteine + 5-Methyltetrahydrofolate <-> L-Methionine + Tetrahydrofolate  (cytosol)
   Genes: CBL38650.1 or CBL38649.1

15. O-acetyl-L-homoserine:hydrogen sulfide S-(3-amino-3-carboxypropyl)transferase (rxn00952_c0), EC 2.5.1.49, 4.2.99.10
   H2S + O-Acetyl-L-homoserine -> Acetate + Homocysteine  (cytosol)
   Genes: CBL37449.1

16. Succinyl-CoA:L-homoserine O-succinyltransferase (rxn01304_c0), EC 2.3.1.46
   Succinyl-CoA + L-Homoserine -> CoA + O-Succinyl-L-homoserine  (cytosol)
   Genes: CBL39518.1

17. O4-succinyl-L-homoserine:hydrogen sulfide S-(3-amino-3-carboxypropyl)transferase (rxn05957_c0), EC 2.5.1.-, 2.5.1.48
   O-Succinyl-L-homoserine + H2S -> Succinate + Homocysteine  (cytosol)
   Genes: CBL37449.1 or CBL38860.1

18. O-Succinyl-L-homoserine succinate-lyase (deaminating; 2-oxobutanoate-forming) (rxn00740_c0), EC 2.5.1.48, 4.3.1.-
   H2O + O-Succinyl-L-homoserine -> NH3 + Succinate + H+ + 2-Oxobutyrate  (cytosol)
   Genes: CBL38860.1